One subsystem of SRR9220675.asm1 (Gibbons-Lab/2021_microbiome_course_data), a genome-scale metabolic model of an organism or community that the file does not name: 5 reactions and 6 genes.
The model file names no subsystems; reactions are grouped by the subsystem or pathway that their identifiers have in BiGG, VMH, KEGG or MetaCyc, so a group may be only a fragment of its pathway.

1. Malic enzyme (NADP), EC 1.1.1.40
   L-Malate + Nicotinamide adenine dinucleotide phosphate => CO2 + Nicotinamide adenine dinucleotide phosphate - reduced + Pyruvate  (cytosol)
   Genes: k141_93_9
   Rhea 18253, 18254; KEGG R00216; MetaNetX MNXR101443

2. Inorganic diphosphatase, EC 3.6.1.1
   H2O + Diphosphate => H+ + 2 Phosphate  (cytosol)
   Genes: k141_66_16 or k141_66_19 or k141_66_48
   Rhea 24576, 24577; KEGG R00004; MetaNetX MNXR100808

3. Inorganic triphosphatase, EC 3.6.1.25
   H2O + Inorganic triphosphate => H+ + Phosphate + Diphosphate  (cytosol)
   Genes: k141_66_19 or k141_66_48
   Rhea 14157, 14158; KEGG R00138; MetaNetX MNXR103069

4. Phosphoenolpyruvate carboxylase, EC 4.1.1.31
   CO2 + H2O + Phosphoenolpyruvate => H+ + Oxaloacetate + Phosphate  (cytosol)
   Genes: k141_67_23
   Rhea 23072, 23073; KEGG R00345; MetaNetX MNXR103096

5. Phosphoenolpyruvate carboxykinase, EC 4.1.1.49
   ATP + Oxaloacetate => ADP + CO2 + Phosphoenolpyruvate  (cytosol)
   Genes: k141_79_14
   Rhea 18617, 18618; KEGG R00341; MetaNetX MNXR103099

Subsystem: Anaplerotic Reactions